# Cardiolipin Biosynthesis CL(12:0/18:1(11Z)/20:1(13Z)/22:1(11Z)) (PW007993)

Organism: Saccharomyces cerevisiae S288C
Source: YMDB

## Reactions of these enzymes among the pathway's metabolites
1. PA(12:0/18:1(11Z)) + Hydrogen Ion + Cytidine triphosphate => Pyrophosphate + CDP-DG(12:0/18:1(11Z)); enzyme: Phosphatidate cytidylyltransferase (CDS1), Phosphatidate cytidylyltransferase, mitochondrial (TAM41)
2. CDP-DG(12:0/18:1(11Z)) + Glycerol 3-phosphate => PGP(12:0/18:1(11Z)) + Hydrogen Ion + Cytidine monophosphate; enzyme: CDP-diacylglycerol--glycerol-3-phosphate 3-phosphatidyltransferase (PGS1)
3. PGP(12:0/18:1(11Z)) + Water => Phosphate + PG(12:0/18:1(11Z)); enzyme: Phosphatidylglycerophosphatase GEP4, mitochondrial (GEP4)
4. PG(12:0/18:1(11Z)) + CDP-DG(16:0/16:0) => Cytidine monophosphate + Hydrogen Ion + CL(12:0/18:1(11Z)/20:1(13Z)/22:1(11Z)); enzyme: Cardiolipin synthase (CRD1)
5. CL(12:0/18:1(11Z)/20:1(13Z)/22:1(11Z)) => 1-MLCL(0:0/16:0/16:0/16:0); enzyme: Cld1p (N1P9W4)
6. 2-MLCL(16:0/16:0/16:0/0:0) => CL(12:0/18:1(11Z)/20:1(13Z)/22:1(11Z)); enzyme: Taz1p (N1NWI7)

## Proteins
Probable 1-acyl-sn-glycerol-3-phosphate acyltransferase (SLC1, YDL052C, P33333); Glycerol-3-phosphate O-acyltransferase 1 (GPT1, YBL011W, P32784); Glycerol-3-phosphate O-acyltransferase 2 (GPT2, YKR067W, P36148); Lysophospholipid acyltransferase (ALE1, YOR175C, Q08548); CDP-diacylglycerol--glycerol-3-phosphate 3-phosphatidyltransferase (PGS1, YCL004W, P25578); Phosphatidate cytidylyltransferase (CDS1, YBR029C, P38221); Cardiolipin synthase (CRD1, YDL142C, Q07560); Lipase 5 (TGL5, YOR081C, Q12043); Lipase 4 (TGL4, YKR089C, P36165); Phosphatidylglycerophosphatase GEP4, mitochondrial (GEP4, YHR100C, P38812); Taz1p (N1NWI7); Cld1p (N1P9W4); Mitochondrial distribution and morphology protein 35 (MDM35, YKL053C-A, O60200); Mitochondrial distribution and morphology protein 10 (MDM10, YAL010C, P18409); Maintenance of mitochondrial morphology protein 1 (MMM1, YLL006W, P41800); Mitochondrial distribution and morphology protein 34 (MDM34, YGL219C, P53083); Phosphatidate cytidylyltransferase, mitochondrial (TAM41, YGR046W, P53230); Protein UPS1, mitochondrial (UPS1, YLR193C, Q05776); Lysophosphatidic acid:oleoyl-CoA acyltransferase 1 (LOA1, YPR139C, Q06508); Mitochondrial distribution and morphology protein 12 (MDM12, YOL009C, Q92328)

## Metabolites
Coenzyme A; Glycerol 3-phosphate; Pyrophosphate; LPA(16:0/0:0); Cytidine triphosphate; Palmityl-CoA; Dihydroxyacetone phosphate; Cytidine monophosphate; NADPH; NADP; hexadec-2-enoyl-CoA; palmitoyl-CoA; hydron; water; phosphate; PA(16:0/16:1(9Z)); CL(12:0/18:1(11Z)/20:1(13Z)/22:1(11Z)); 1-MLCL(0:0/16:0/16:0/16:0); 2-MLCL(16:0/16:0/16:0/0:0); CDP-DG(12:0/18:1(11Z)); CDP-DG(16:0/16:0); PA(12:0/18:1(11Z)); PGP(12:0/18:1(11Z)); PG(12:0/18:1(11Z)); Glycerone phosphate